MEintmetabat2297Balanced (celawson87/reverseEcology): Teichoic and lipoteichoic acids biosynthesis|Methicillin resistance in Staphylococci|Teichuronic acid biosynthesis
Organism: an organism or community that the file does not name
10 reactions and 1 gene.

1. myristoyl-lipoteichoic acid synthesis (n=24), linked, N-acetylglucosamine substituted, EC 2.7.8.-
   Myristoyllipoteichoic acid (n=24), linked, unsubstituted + 24 UDP-N-acetylglucosamine <-> 24 UDP + Myristoyllipoteichoic acid (n=24), linked, N-acetyl-D-glucosamine  (cytoplasm)
   Genes: kb|g.236106.CDS.740

2. anteisoheptadecanoyl-lipoteichoic acid synthesis (n=24), linked, N-acetylglucosamine substituted, EC 2.7.8.-
   24 UDP-N-acetylglucosamine + Anteisoheptadecanoyllipoteichoic acid (n=24), linked, unsubstituted <-> 24 UDP + Anteisoheptadecanoyllipoteichoic acid (n=24), linked, N-acetyl-D-glucosamine  (cytoplasm)
   Genes: kb|g.236106.CDS.740

3. isohexadecanoyl-lipoteichoic acid synthesis (n=24), linked, N-acetylglucosamine substituted, EC 2.7.8.-
   24 UDP-N-acetylglucosamine + Isohexadecanoyllipoteichoic acid (n=24), linked, unsubstituted <-> 24 UDP + Isohexadecanoyllipoteichoic acid (n=24), linked, N-acetyl-D-glucosamine  (cytoplasm)
   Genes: kb|g.236106.CDS.740

4. stearoyl-lipoteichoic acid synthesis (n=24), linked, N-acetylglucosamine substituted, EC 2.7.8.-
   24 UDP-N-acetylglucosamine + Stearoyllipoteichoic acid (n=24), linked, unsubstituted <-> 24 UDP + Stearoyllipoteichoic acid (n=24), linked, N-acetyl-D-glucosamine  (cytoplasm)
   Genes: kb|g.236106.CDS.740

5. palmitoyl-lipoteichoic acid synthesis (n=24), linked, N-acetylglucosamine substituted, EC 2.7.8.-
   24 UDP-N-acetylglucosamine + Palmitoyllipoteichoic acid (n=24), linked, unsubstituted <-> 24 UDP + Palmitoyllipoteichoic acid (n=24), linked, N-acetyl-D-glucosamine  (cytoplasm)
   Genes: kb|g.236106.CDS.740

6. isotetradecanoyl-lipoteichoic acid synthesis (n=24), linked, N-acetylglucosamine substituted, EC 2.7.8.-
   24 UDP-N-acetylglucosamine + Isotetradecanoyllipoteichoic acid (n=24), linked, unsubstituted <-> 24 UDP + Isotetradecanoyllipoteichoic acid (n=24), linked, N-acetyl-D-glucosamine  (cytoplasm)
   Genes: kb|g.236106.CDS.740

7. isoheptadecanoyl-lipoteichoic acid synthesis (n=24), linked, N-acetylglucosamine substituted, EC 2.7.8.-
   24 UDP-N-acetylglucosamine + Isoheptadecanoyllipoteichoic acid (n=24), linked, unsubstituted <-> 24 UDP + Isoheptadecanoyllipoteichoic acid (n=24), linked, N-acetyl-D-glucosamine  (cytoplasm)
   Genes: kb|g.236106.CDS.740

8. anteisopentadecanoyl-lipoteichoic acid synthesis (n=24), linked, N-acetylglucosamine substituted, EC 2.7.8.-
   24 UDP-N-acetylglucosamine + Anteisopentadecanoyllipoteichoic acid (n=24), linked, unsubstituted <-> 24 UDP + Anteisopentadecanoyllipoteichoic acid (n=24), linked, N-acetyl-D-glucosamine  (cytoplasm)
   Genes: kb|g.236106.CDS.740

9. UDP-N-acetylglucosamine:undecaprenylphosphate N-acetylglucosamine -1-phosphate transferase, EC 2.7.8.33
   UDP-N-acetylglucosamine + Undecaprenylphosphate <-> UMP + Undecaprenyl diphospho N-acetyl-glucosamine  (cytoplasm)
   Genes: kb|g.236106.CDS.740

10. isopentadecanoyl-lipoteichoic acid synthesis (n=24), linked, N-acetylglucosamine substituted, EC 2.7.8.-
   Isopentadecanoyllipoteichoic acid (n=24), linked, unsubstituted + 24 UDP-N-acetylglucosamine <-> 24 UDP + Isopentadecanoyllipoteichoic acid (n=24), linked, N-acetyl-D-glucosamine  (cytoplasm)
   Genes: kb|g.236106.CDS.740